Channel-type facilitator in an organism or community that the file does not name
Subsystem of SRR9219846.asm1 (Gibbons-Lab/2021_microbiome_course_data), a genome-scale metabolic model of an organism or community that the file does not name. It holds 3 reactions and 10 genes.
The model file names no subsystems; reactions are grouped by the subsystem or pathway that their identifiers have in BiGG, VMH, KEGG or MetaCyc, so a group may be only a fragment of its pathway.

1. Potassium transport out via proton antiport (Kt3r)
   H+ [extracellular space] + Potassium [cytosol] → H+ [cytosol] + Potassium [extracellular space]
   Genes: k141_277_56

2. Nitrite transport, extracellular (NARK)
   Nitrite [cytosol] ⇌ Nitrite [extracellular space]
   Genes: k141_123_43 or k141_277_85 or k141_34_9 or k141_40_5 or k141_85_30

3. Cation Diffusion Facilitator (Cdf) Tcdb:2.A.4.2.3 (r2465_1)
   Zinc [extracellular space] → Zinc [cytosol]
   Genes: k141_127_12 or k141_230_16 or k141_98_34 or k141_99_50

Genes: k141_277_56, k141_123_43, k141_277_85, k141_34_9, k141_40_5, k141_85_30, k141_127_12, k141_230_16, k141_98_34, k141_99_50